Pentose phosphate pathway in Pedobacter saltans (strain ATCC 51119 / DSM 12145 / JCM 21818 / LMG 10337 / NBRC 100064 / NCIMB 13643)
Subsystem of Path2Models BMID000000140509, a genome-scale metabolic model of Pedobacter saltans (strain ATCC 51119 / DSM 12145 / JCM 21818 / LMG 10337 / NBRC 100064 / NCIMB 13643). It holds 24 reactions and 46 genes.
The model assigns no subsystems; reactions are grouped by the KEGG pathway of their KEGG reaction, so a group may be only a fragment of its pathway. Arrows are two-way because the pipeline did not curate directions.

- D-fructofuranose 1,6-bisphosphate(4-) <=> D-glyceraldehyde 3-phosphate + glycerone phosphate in the intracellular. D-fructose-1,6-bisphosphate D-glyceraldehyde-3-phosphate-lyase (glycerone-phosphate-forming) (EC 4.1.2.13), encoded by Pedsa_2049 or MetaCyc_GHB2_2080_MONOMER.
- pyruvate + D-glyceraldehyde 3-phosphate <=> 2-dehydro-3-deoxy-6-phosphonato-D-gluconate(3-) in the intracellular. 2-dehydro-3-deoxy-D-gluconate-6-phosphate D-glyceraldehyde-3-phosphate-lyase (EC 4.1.2.-, 4.1.2.14), encoded by Pedsa_0521 or Pedsa_2717 or MetaCyc_GHB2_2776_MONOMER.
- H(+) + 2-dehydro-3-deoxy-6-phosphonato-D-gluconate(3-) + ADP <=> ATP + 2-dehydro-3-deoxy-D-gluconate in the intracellular. ATP:2-dehydro-3-deoxy-D-gluconate 6-phosphotransferase (EC 2.7.1.45), encoded by Pedsa_2718.
- sedoheptulose 7-phosphate(2-) + D-glyceraldehyde 3-phosphate <=> D-xylulose 5-phosphate(2-) + D-ribose 5-phosphate in the intracellular. Sedoheptulose-7-phosphate:D-glyceraldehyde-3-phosphate glycolaldehyde transferase (EC 2.2.1.1), encoded by Pedsa_0176 or Pedsa_0177 or MetaCyc_GHB2_177_MONOMER or MetaCyc_GHB2_178_MONOMER or MetaCyc_GHB2_2006_MONOMER.
- H(+) + AMP + 5-phosphoribosyl diphosphate <=> ATP + D-ribose 5-phosphate in the intracellular. ATP:D-ribose-5-phosphate diphosphotransferase (EC 2.7.6.1), encoded by Pedsa_2657 or MetaCyc_GHB2_2009_MONOMER or MetaCyc_GHB2_2715_MONOMER.
- D-ribulose 5-phosphate(2-) <=> D-ribose 5-phosphate in the intracellular. D-ribose-5-phosphate aldose-ketose-isomerase (EC 5.3.1.20, 5.3.1.6), encoded by Pedsa_3311 or MetaCyc_GHB2_3372_MONOMER.
- D-xylulose 5-phosphate(2-) <=> D-ribulose 5-phosphate(2-) in the intracellular. D-Ribulose-5-phosphate 3-epimerase (EC 5.1.3.1), encoded by Pedsa_0998 or MetaCyc_GHB2_1021_MONOMER.
- CO(2) + D-ribulose 5-phosphate(2-) + NADPH <=> 6-phosphonatooxy-D-gluconate + NADP(+) in the intracellular. 6-phospho-D-gluconate:NADP+ 2-oxidoreductase (decarboxylating) (EC 1.1.1.-, 1.1.1.44), encoded by Pedsa_2465 or MetaCyc_GHB2_2512_MONOMER.
- H2O + 6-O-phosphono-D-glucono-1,5-lactone <=> H(+) + 6-phosphonatooxy-D-gluconate in the intracellular. 6-Phospho-D-glucono-1,5-lactone lactonohydrolase (EC 3.1.1.31), encoded by Pedsa_1694 or Pedsa_2851 or MetaCyc_GHB2_2911_MONOMER or MetaCyc_GHB2_1723_MONOMER.
- H(+) + 6-phosphonatooxy-D-gluconate + ADP <=> ATP + D-gluconate in the intracellular. ATP:D-Gluconate 6-phosphotransferase (EC 2.7.1.12), encoded by Pedsa_0400 or Pedsa_2823 or MetaCyc_GHB2_410_MONOMER.
- H2O + D-glucono-1,5-lactone <=> H(+) + D-gluconate in the intracellular. D-Glucono-1,5-lactone lactonohydrolase (EC 3.1.1.17), encoded by Pedsa_3386 or MetaCyc_GHB2_3450_MONOMER.
- H(+) + 6-phospho-2-dehydro-D-gluconate(3-) + NADPH <=> 6-phosphonatooxy-D-gluconate + NADP(+) in the intracellular. 6-phospho-D-gluconate:NADP+ 2-oxidoreductase (EC 1.1.1.43), encoded by MetaCyc_GHB2_659_MONOMER.
- H(+) + 6-O-phosphono-D-glucono-1,5-lactone + NADPH <=> NADP(+) + beta-D-glucose 6-phosphate(2-) in the intracellular. D-glucose-6-phosphate:NADP+ 1-oxidoreductase (EC 1.1.1.49), encoded by Pedsa_2852 or MetaCyc_GHB2_2912_MONOMER.
- alpha-D-glucose 6-phosphate(2-) <=> beta-D-glucose 6-phosphate(2-) in the intracellular. alpha-D-Glucose 6-phosphate ketol-isomerase (EC 5.1.3.15, 5.3.1.9), encoded by Pedsa_2688.
- D-ribulose 5-phosphate(2-) + formaldehyde <=> D-arabino-hex-3-ulose 6-phosphate(2-) in the intracellular. D-arabino-hex-3-ulose-6-phosphate formaldehyde-lyase (D-ribulose-5-phosphate-forming) (EC 4.1.2.-, 4.1.2.43), no gene assigned.
- beta-D-fructofuranose 6-phosphate(2-) <=> D-arabino-hex-3-ulose 6-phosphate(2-) in the intracellular. D-arabino-hex-3-ulose-6-phosphate isomerase (EC 5.3.1.27), encoded by Pedsa_2162 or MetaCyc_GHB2_2194_MONOMER.
- D-xylulose 5-phosphate(2-) + D-erythrose 4-phosphate(2-) <=> D-glyceraldehyde 3-phosphate + beta-D-fructofuranose 6-phosphate(2-) in the intracellular. D-Fructose 6-phosphate:D-glyceraldehyde-3-phosphate glycolaldehyde transferase (EC 2.2.1.1), encoded by Pedsa_0176 or Pedsa_0177 or MetaCyc_GHB2_177_MONOMER or MetaCyc_GHB2_178_MONOMER or MetaCyc_GHB2_2006_MONOMER.
- D-erythrose 4-phosphate(2-) + beta-D-fructofuranose 6-phosphate(2-) <=> sedoheptulose 7-phosphate(2-) + D-glyceraldehyde 3-phosphate in the intracellular. sedoheptulose-7-phosphate:D-glyceraldehyde-3-phosphate glyceronetransferase (EC 2.2.1.2), encoded by Pedsa_0183 or MetaCyc_GHB2_185_MONOMER.
- H2O + acetyl phosphate(2-) + D-glyceraldehyde 3-phosphate <=> D-xylulose 5-phosphate(2-) + phosphate in the intracellular. D-Xylulose 5-phosphate D-glyceraldehyde-3-phosphate-lyase (adding phosphate; acetyl-phosphate-forming) (EC 4.1.2.22, 4.1.2.9), encoded by Pedsa_1171 or MetaCyc_GHB2_1195_MONOMER.
- H(+) + D-fructofuranose 1,6-bisphosphate(4-) + ADP <=> ATP + beta-D-fructofuranose 6-phosphate(2-) in the intracellular. ATP:D-fructose-6-phosphate 1-phosphotransferase (EC 2.7.1.11), encoded by Pedsa_1833 or Pedsa_3001 or Pedsa_0389 or MetaCyc_GHB2_1862_MONOMER or MetaCyc_GHB2_3061_MONOMER.
- H2O + D-fructofuranose 1,6-bisphosphate(4-) <=> beta-D-fructofuranose 6-phosphate(2-) + phosphate in the intracellular. D-Fructose-1,6-bisphosphate 1-phosphohydrolase (EC 3.1.3.11), encoded by Pedsa_0389 or Pedsa_1833 or Pedsa_3001 or MetaCyc_GHB2_398_MONOMER.
- beta-D-fructofuranose 6-phosphate(2-) <=> alpha-D-glucose 6-phosphate(2-) in the intracellular. alpha-D-Glucose 6-phosphate ketol-isomerase (EC 5.3.1.9), encoded by Pedsa_2688 or MetaCyc_GHB2_2747_MONOMER.
- H(+) + AMP + D-fructofuranose 1,6-bisphosphate(4-) <=> ADP + beta-D-fructofuranose 6-phosphate(2-) in the intracellular. ADP:D-fructose-6-phosphate 1-phosphotransferase (EC 2.7.1.146), encoded by Pedsa_0389 or Pedsa_1833 or Pedsa_3001.
- H(+) + 6-phospho-2-dehydro-D-gluconate(3-) + ADP <=> ATP + 2-dehydro-D-gluconate in the intracellular. ATP:2-dehydro-D-gluconate 6-phosphate (EC 2.7.1.13), no gene assigned.